Glycolysis / Gluconeogenesis in Mycobacterium sp. (strain Spyr1)
Subsystem of Path2Models BMID000000140578, a genome-scale metabolic model of Mycobacterium sp. (strain Spyr1). It holds 39 reactions and 50 genes.
The model assigns no subsystems; reactions are grouped by the KEGG pathway of their KEGG reaction, so a group may be only a fragment of its pathway. Arrows are two-way because the pipeline did not curate directions.

reaction | equation | compartment | EC | gene rule | PMID
D-fructose-1,6-bisphosphate D-glyceraldehyde-3-phosphate-lyase (glycerone-phosphate-forming) | D-fructofuranose 1,6-bisphosphate(4-) <-> D-glyceraldehyde 3-phosphate + glycerone phosphate | intracellular | 4.1.2.13 | Mspyr1_05420 or Mspyr1_28920 | -
D-glyceraldehyde-3-phosphate:NAD+ oxidoreductase (phosphorylating) | H(+) + NADH(2-) + 3-phosphonato-D-glyceroyl phosphate(4-) <-> D-glyceraldehyde 3-phosphate + NAD(+) + phosphate | intracellular | 1.2.1.12, 1.2.1.13, 1.2.1.59 | Mspyr1_30520 | -
D-glyceraldehyde-3-phosphate aldose-ketose-isomerase | glycerone phosphate <-> D-glyceraldehyde 3-phosphate | intracellular | 5.3.1.1 | Mspyr1_30500 | -
D-glyceraldehyde-3-phosphate:NADP+ oxidoreductase (phosphorylating) | H(+) + 3-phosphonato-D-glyceroyl phosphate(4-) + NADPH <-> NADP(+) + D-glyceraldehyde 3-phosphate + phosphate | intracellular | 1.2.1.13, 1.2.1.59 | Mspyr1_30520 | -
Acetaldehyde:NADP+ oxidoreductase | H2O + NADP(+) + acetaldehyde <-> 2 H(+) + acetate + NADPH | intracellular | 1.2.1.3, 1.2.1.4, 1.2.1.5 | Mspyr1_00900 or Mspyr1_09860 or Mspyr1_11810 or Mspyr1_39130 or Mspyr1_42090 or Mspyr1_43690 | -
Acetaldehyde:NAD+ oxidoreductase | H2O + acetaldehyde + NAD(+) <-> 2 H(+) + NADH(2-) + acetate | intracellular | 1.17.1.4, 1.2.1.18, 1.2.1.19, 1.2.1.21, 1.2.1.22, 1.2.1.24, 1.2.1.28, 1.2.1.3, 1.2.1.31, 1.2.1.32, 1.2.1.36, 1.2.1.39, 1.2.1.41, 1.2.1.46, 1.2.1.47, 1.2.1.48, 1.2.1.5, 1.2.1.69, 1.2.1.8, 1.5.1.12 | Mspyr1_00900 or Mspyr1_09860 or Mspyr1_11810 or Mspyr1_39130 or Mspyr1_42090 or Mspyr1_43690 | -
Acetate:CoA ligase (AMP-forming) | diphosphate(3-) + AMP + acetyl-CoA(4-) <-> CoA + acetate + ATP | intracellular | 6.2.1.1 | Mspyr1_42820 or Mspyr1_47930 | -
Acetate:CoA ligase (ADP-forming) | CoA + acetate + ATP <-> acetyl-CoA(4-) + ADP + phosphate | intracellular | 6.2.1.13 | Mspyr1_42820 or Mspyr1_47930 | -
pyruvate:ferredoxin 2-oxidoreductase (CoA-acetylating) | H(+) + CO(2) + reduced ferredoxin + acetyl-CoA(4-) <-> CoA + oxidized ferredoxin + pyruvate | intracellular | 1.2.7.-, 1.2.7.1 | Mspyr1_06690 or Mspyr1_22210 or Mspyr1_42320 | -
pyruvate:thiamin diphosphate acetaldehydetransferase (decarboxylating) | H(+) + H(+) + pyruvate + Thiamine diphosphate <-> CO(2) + 2-Hydroxyethyl-ThPP | intracellular | 1.2.4.1, 2.2.1.6, 4.1.1.1 | Mspyr1_22210 or Mspyr1_09290 or Mspyr1_35830 or Mspyr1_35840 or Mspyr1_06690 or Mspyr1_42320 | -
R03270 | H(+) + [Dihydrolipoyllysine-residue acetyltransferase] S-acetyldihydrolipoyllysine + Thiamine diphosphate <-> 2-Hydroxyethyl-ThPP + Enzyme N6-(lipoyl)lysine | intracellular | 1.2.4.1 | Mspyr1_22210 or Mspyr1_06690 or Mspyr1_42320 | -
enzyme N6-(dihydrolipoyl)lysine:NAD+ oxidoreductase | H(+) + NADH(2-) + Enzyme N6-(lipoyl)lysine <-> dihydrolipoylprotein + NAD(+) | intracellular | 1.8.1.4 | Mspyr1_06690 or Mspyr1_42320 or Mspyr1_20510 or Mspyr1_20520 or Mspyr1_22670 or Mspyr1_22210 | -
acetyl-CoA:enzyme N6-(dihydrolipoyl)lysine S-acetyltransferase | dihydrolipoylprotein + acetyl-CoA(4-) <-> CoA + [Dihydrolipoyllysine-residue acetyltransferase] S-acetyldihydrolipoyllysine | intracellular | 2.3.1.12 | Mspyr1_06690 or Mspyr1_22210 or Mspyr1_42320 | -
ethanol:NAD+ oxidoreductase | H(+) + NADH(2-) + acetaldehyde <-> ethanol + NAD(+) | intracellular | 1.1.1.1, 1.1.1.6, 1.1.1.71, 1.1.1.78 | Mspyr1_05400 or Mspyr1_09790 or Mspyr1_26740 or Mspyr1_43680 or Mspyr1_46810 | -
Ethanol:NADP+ oxidoreductase | H(+) + NADPH + acetaldehyde <-> ethanol + NADP(+) | intracellular | 1.1.1.1, 1.1.1.184, 1.1.1.191, 1.1.1.2, 1.1.1.21, 1.1.1.215, 1.1.1.263, 1.1.1.265, 1.1.1.283, 1.1.1.71, 1.1.1.72, 1.1.1.79, 1.1.1.91 | Mspyr1_05400 or Mspyr1_09790 or Mspyr1_26740 or Mspyr1_43680 or Mspyr1_46810 | -
ethanol:cytochrome c oxidoreductase | 2 H(+) + 2 ferrocytochrome c + acetaldehyde <-> 2 ferricytochrome c + ethanol | intracellular | 1.1.2.8 | Mspyr1_05400 or Mspyr1_09790 or Mspyr1_26740 or Mspyr1_43680 or Mspyr1_46810 | -
ethanol:cytochrome c oxidoreductase | 2 H(+) + 2 a reduced cytochrome cL + acetaldehyde <-> ethanol + 2 Cytochrome cL | intracellular | 1.1.2.7 | Mspyr1_05400 or Mspyr1_09790 or Mspyr1_26740 or Mspyr1_43680 or Mspyr1_46810 | -
(S)-Lactate:NAD+ oxidoreductase | H(+) + NADH(2-) + pyruvate <-> (S)-lactate + NAD(+) | intracellular | 1.1.1.27 | Mspyr1_04500 or Mspyr1_44770 | -
GTP:oxaloacetate carboxy-lyase (adding GTP;phosphoenolpyruvate-forming) | H(+) + oxaloacetate + GTP <-> CO(2) + GDP(2-) + phosphoenolpyruvate | intracellular | 4.1.1.32 | Mspyr1_03040 or Mspyr1_30480 | -
ITP:oxaloacetate carboxy-lyase (adding ITP; phosphoenolpyruvate-forming) | H(+) + CO(2) + phosphoenolpyruvate + IDP <-> ITP(3-) + oxaloacetate | intracellular | 4.1.1.32, 4.1.1.49 | Mspyr1_03040 or Mspyr1_30480 | -
ATP:oxaloacetate carboxy-lyase (transphosphorylating;phosphoenolpyruvate-forming) | CO(2) + ADP + phosphoenolpyruvate <-> ATP + oxaloacetate | intracellular | 4.1.1.49 | Mspyr1_03040 or Mspyr1_30480 | -
ATP:pyruvate 2-O-phosphotransferase | pyruvate + ATP <-> H(+) + ADP + phosphoenolpyruvate | intracellular | 2.7.1.40 | Mspyr1_05140 or Mspyr1_29350 or Mspyr1_20680 or Mspyr1_02670 or Mspyr1_44080 | -
2-phospho-D-glycerate hydro-lyase (phosphoenolpyruvate-forming) | H2O + phosphoenolpyruvate <-> 2-phospho-D-glycerate | intracellular | 4.2.1.11 | Mspyr1_13570 | -
2-Phospho-D-glycerate 2,3-phosphomutase | 3-phospho-D-glycerate <-> 2-phospho-D-glycerate | intracellular | 5.4.2.1, 5.4.2.4 | Mspyr1_07000 or Mspyr1_20900 or Mspyr1_22350 or Mspyr1_40110 or Mspyr1_49790 or Mspyr1_50410 | -
ATP:D-fructose-6-phosphate 1-phosphotransferase | H(+) + D-fructofuranose 1,6-bisphosphate(4-) + ADP <-> ATP + beta-D-fructofuranose 6-phosphate(2-) | intracellular | 2.7.1.11 | Mspyr1_35900 or Mspyr1_44050 or Mspyr1_14900 | -
D-Fructose-1,6-bisphosphate 1-phosphohydrolase | H2O + D-fructofuranose 1,6-bisphosphate(4-) <-> beta-D-fructofuranose 6-phosphate(2-) + phosphate | intracellular | 3.1.3.11 | Mspyr1_14900 or Mspyr1_35900 or Mspyr1_44050 | -
alpha-D-Glucose 6-phosphate ketol-isomerase | beta-D-fructofuranose 6-phosphate(2-) <-> alpha-D-glucose 6-phosphate(2-) | intracellular | 5.3.1.9 | Mspyr1_12580 | -
alpha-D-Glucose 1-phosphate 1,6-phosphomutase | alpha-D-glucose 6-phosphate(2-) <-> alpha-D-glucose 1-phosphate(2-) | intracellular | 5.4.2.10, 5.4.2.2, 5.4.2.5, 5.4.2.6, 5.4.2.8 | Mspyr1_38020 | -
alpha-D-Glucose 6-phosphate ketol-isomerase | alpha-D-glucose 6-phosphate(2-) <-> beta-D-glucose 6-phosphate(2-) | intracellular | 5.1.3.15, 5.3.1.9 | Mspyr1_12580 | -
D-glucose-6-phosphate aldose-ketose-isomerase | beta-D-fructofuranose 6-phosphate(2-) <-> beta-D-glucose 6-phosphate(2-) | intracellular | 5.3.1.9 | Mspyr1_12580 | -
ATP:beta-D-glucose 6-phosphotransferase | H(+) + beta-D-glucose 6-phosphate(2-) + ADP <-> beta-D-glucose + ATP | intracellular | 2.7.1.1, 2.7.1.2 | Mspyr1_45190 or Mspyr1_32830 | -
Polyphosphate:D-glucose 6-phosphotransferase | beta-D-glucose + an oligophosphate <-> an oligophosphate + beta-D-glucose 6-phosphate(2-) | intracellular | 2.7.1.63 | Mspyr1_32830 or Mspyr1_45190 | -
Polyphosphate:D-glucose 6-phosphotransferase | an oligophosphate + alpha-D-glucose <-> an oligophosphate + alpha-D-glucose 6-phosphate(2-) | intracellular | 2.7.1.63 | Mspyr1_32830 or Mspyr1_45190 | -
ATP:alpha-D-glucose 6-phosphotransferase | H(+) + alpha-D-glucose 6-phosphate(2-) + ADP <-> ATP + alpha-D-glucose | intracellular | 2.7.1.1, 2.7.1.2 | Mspyr1_45190 or Mspyr1_32830 | -
alpha-D-Glucose 6-phosphate phosphohydrolase | H2O + alpha-D-glucose 6-phosphate(2-) <-> phosphate + alpha-D-glucose | intracellular | 3.1.3.9 | Mspyr1_32830 or Mspyr1_45190 | -
ADP:D-glucose 6-phosphotransferase | H(+) + AMP + alpha-D-glucose 6-phosphate(2-) <-> ADP + alpha-D-glucose | intracellular | 2.7.1.147 | Mspyr1_32830 or Mspyr1_45190 | -
ADP:D-glucose 6-phosphotransferase | H(+) + AMP + beta-D-glucose 6-phosphate(2-) <-> beta-D-glucose + ADP | intracellular | 2.7.1.147 | Mspyr1_32830 or Mspyr1_45190 | -
ADP:D-fructose-6-phosphate 1-phosphotransferase | H(+) + AMP + D-fructofuranose 1,6-bisphosphate(4-) <-> ADP + beta-D-fructofuranose 6-phosphate(2-) | intracellular | 2.7.1.146 | Mspyr1_14900 or Mspyr1_35900 or Mspyr1_44050 | -
ATP:3-phospho-D-glycerate 1-phosphotransferase | 3-phosphonato-D-glyceroyl phosphate(4-) + ADP <-> 3-phospho-D-glycerate + ATP | intracellular | 2.7.2.3 | Mspyr1_30510 | -

Genes: Mspyr1_05420, Mspyr1_28920, Mspyr1_00900, Mspyr1_09860, Mspyr1_11810, Mspyr1_39130, Mspyr1_42090, Mspyr1_43690, Mspyr1_05400, Mspyr1_09790, Mspyr1_26740, Mspyr1_43680, Mspyr1_46810, Mspyr1_22210, Mspyr1_09290, Mspyr1_35830, Mspyr1_35840, Mspyr1_06690, Mspyr1_42320, Mspyr1_04500, Mspyr1_44770, Mspyr1_05140, Mspyr1_29350, Mspyr1_20680, Mspyr1_02670, Mspyr1_44080, Mspyr1_13570, Mspyr1_07000, Mspyr1_20900, Mspyr1_22350, Mspyr1_40110, Mspyr1_49790, Mspyr1_50410, Mspyr1_30520, Mspyr1_30500, Mspyr1_35900, Mspyr1_44050, Mspyr1_14900, Mspyr1_12580, Mspyr1_38020, Mspyr1_45190, Mspyr1_32830, Mspyr1_20510, Mspyr1_20520, Mspyr1_22670, Mspyr1_30510, Mspyr1_03040, Mspyr1_30480, Mspyr1_42820, Mspyr1_47930